One subsystem of KBase model GCF_000253395.1, a genome-scale metabolic model of Streptococcus thermophilus JIM 8232: 7 reactions and 4 genes.
The model file names no subsystems; reactions are grouped by the subsystem or pathway that their identifiers have in BiGG, VMH, KEGG or MetaCyc, so a group may be only a fragment of its pathway.

reaction | equation | compartment | EC | gene rule | PMID
Undecaprenyl-diphosphate phosphohydrolase | H2O + Bactoprenyl diphosphate -> Phosphate + 2 H+ + Undecaprenylphosphate | cytosol | 3.6.1.27 | STH8232_RS01140 | -
UDPMurAc(oyl-L-Ala-D-gamma-Glu-L-Lys-D-Ala-D-Ala):undecaprenyl-phosphate phospho-N-acetylmuramoyl-pentapeptide-transferase | Undecaprenylphosphate + UDPMurAc(oyl-L-Ala-D-gamma-Glu-L-Lys-D-Ala-D-Ala) <-> UMP + MurAc(oyl-L-Ala-D-gamma-Glu-L-Lys-D-Ala-D-Ala)-diphospho- undecaprenol | cytosol | 2.7.8.13 | STH8232_RS08410 | -
UDP-N-acetylmuramoyl-L-alanyl-gamma-D-glutamyl-meso-2,6-diaminopimeloyl-D-alanyl-D-alanine:undecaprenyl-phosphate phospho-N-acetylmuramoyl-pentapeptide-transferase | Undecaprenylphosphate + UDP-N-acetylmuramoyl-L-alanyl-D-glutamyl-6-carboxy-L-lysyl-D-alanyl- D-alanine <-> UMP + Undecaprenyl-diphospho-N-acetylmuramoyl-L-alanyl-D-glutamyl-meso-2-6-diaminopimeloyl-D-alanyl-D-alanine | cytosol | 2.7.8.13 | STH8232_RS08410 | -
UDP-N-acetyl-D-glucosamine:undecaprenyl-diphospho-N-acetylmuramoyl-L-alanyl-gamma-D-glutamyl-meso-2,6-diaminopimeloyl-D-alanyl-D-alanine 4-beta-N-acetylglucosaminlytransferase | UDP-N-acetylglucosamine + Undecaprenyl-diphospho-N-acetylmuramoyl-L-alanyl-D-glutamyl-meso-2-6-diaminopimeloyl-D-alanyl-D-alanine <-> UDP + Undecaprenyl-diphospho-N-acetylmuramoyl--N-acetylglucosamine-L-ala-D-glu-meso-2-6-diaminopimeloyl-D-ala-D-ala | cytosol | 2.4.1.227 | STH8232_RS04060 | -
Undecaprenyl-diphospho-N-acetylmuramoyl-(N-acetylglucosamine)- | ATP + NH3 + Undecaprenyl-diphospho-N-acetylmuramoyl--N-acetylglucosamine-L-ala-D-glu-meso-2-6-diaminopimeloyl-D-ala-D-ala -> ADP + Phosphate + H+ + Undecaprenyl-diphospho-N-acetylmuramoyl-(N-acetylglucosamine)-L-alanyl-D-glutaminyl-meso-2,6-diaminopimeloyl-D-alanyl-D-alanine | cytosol | 6.3.1.2 | STH8232_RS08780 | -
UDP-N-acetyl-D-glucosamine:N-acetyl-alpha-D-muramyl(oyl-L-Ala-gamma-D-Glu-L-Lys-D-Ala-D-Ala)-diphosphoundecaprenol 4-beta-N-acetylglucosaminlytransferase | UDP-N-acetylglucosamine + MurAc(oyl-L-Ala-D-gamma-Glu-L-Lys-D-Ala-D-Ala)-diphospho- undecaprenol <-> UDP + Undecaprenyl-diphospho-N-acetylmuramoyl-(N-acetylglucosamine)-L-alanyl-gamma-D-glutamyl-L-lysyl-D-alanyl-D-alanine | cytosol | 2.4.1.227 | STH8232_RS04060 | -
Undecaprenyl-diphospho-N-acetylmuramoyl-(N-acetylglucosamine)-L-alanyl-gamma-D-glutamyl-L-lysyl-D-alanyl-D-alanine:ammonia ligase (ADP-forming) | ATP + NH3 + Undecaprenyl-diphospho-N-acetylmuramoyl-(N-acetylglucosamine)-L-alanyl-gamma-D-glutamyl-L-lysyl-D-alanyl-D-alanine -> ADP + Phosphate + H+ + Undecaprenyl-diphospho-N-acetylmuramoyl-(N-acetylglucosamine)-L-alanyl-D-isoglutaminyl-L-lysyl-D-alanyl-D-alanine | cytosol | 6.3.5.- | STH8232_RS08780 | -

Subsystem: Peptidoglycan biosynthesis